A KEGG organism pathway
Organism: Ectothiorhodospira haloalkaliphila (Prokaryotes > Bacteria > other Gammaproteobacteria > Ectothiorhodospira)
Derived from the reference map by orthology, which does not show that the pathway is active here.
Only part of this genome's gene assignments is listed here.

Reaction sequence 1
1. Pyruvate => (S)-2-Acetolactate. (S)-2-Acetolactate + CO2 <=> 2 Pyruvate (R00226, EC 2.2.1.6). Catalysed by acetolactate synthase I/II/III large subunit: M911_01750, M911_04255; acetolactate synthase I/III small subunit: M911_04260; acetolactate synthase II small subunit: ilvM (M911_01755).
2. (S)-2-Acetolactate <=> 3-Hydroxy-3-methyl-2-oxobutanoic acid (R05071, EC 1.1.1.86). Catalysed by ketol-acid reductoisomerase: M911_04265.
3. 3-Hydroxy-3-methyl-2-oxobutanoic acid => (R)-2,3-Dihydroxy-3-methylbutanoate. (R)-2,3-Dihydroxy-3-methylbutanoate + NADP+ <=> 3-Hydroxy-3-methyl-2-oxobutanoic acid + NADPH + H+ (R04440, EC 1.1.1.86). Catalysed by ketol-acid reductoisomerase: M911_04265.
Alternative to steps 2-3: (S)-2-Acetolactate => (R)-2,3-Dihydroxy-3-methylbutanoate. (R)-2,3-Dihydroxy-3-methylbutanoate + NADP+ <=> (S)-2-Acetolactate + NADPH + H+ (R04439, EC 1.1.1.86). Catalysed by ketol-acid reductoisomerase: M911_04265.
4. (R)-2,3-Dihydroxy-3-methylbutanoate => 3-Methyl-2-oxobutanoic acid. (R)-2,3-Dihydroxy-3-methylbutanoate <=> 3-Methyl-2-oxobutanoic acid + H2O (R04441, EC 4.2.1.9). Catalysed by dihydroxy-acid dehydratase: M911_15285, M911_15795.
5. 3-Methyl-2-oxobutanoic acid <=> L-Valine. L-Valine + 2-Oxoglutarate <=> 3-Methyl-2-oxobutanoic acid + L-Glutamate (R01214, EC 2.6.1.42). Catalysed by branched-chain amino acid aminotransferase: M911_01645.
6. New starting compound: 2-Oxobutanoate => (S)-2-Aceto-2-hydroxybutanoate. Pyruvate + 2-Oxobutanoate <=> (S)-2-Aceto-2-hydroxybutanoate + CO2 (R08648, EC 2.2.1.6). Catalysed by acetolactate synthase I/II/III large subunit: M911_01750, M911_04255; acetolactate synthase I/III small subunit: M911_04260; acetolactate synthase II small subunit: ilvM.
7. (S)-2-Aceto-2-hydroxybutanoate <=> (R)-3-Hydroxy-3-methyl-2-oxopentanoate (R05069, EC 1.1.1.86). Catalysed by ketol-acid reductoisomerase: M911_04265.
8. (R)-3-Hydroxy-3-methyl-2-oxopentanoate => (R)-2,3-Dihydroxy-3-methylpentanoate. (R)-2,3-Dihydroxy-3-methylpentanoate + NADP+ <=> (R)-3-Hydroxy-3-methyl-2-oxopentanoate + NADPH + H+ (R05068, EC 1.1.1.86). Catalysed by ketol-acid reductoisomerase: M911_04265.
9. (R)-2,3-Dihydroxy-3-methylpentanoate => (S)-3-Methyl-2-oxopentanoic acid. (R)-2,3-Dihydroxy-3-methylpentanoate <=> (S)-3-Methyl-2-oxopentanoic acid + H2O (R05070, EC 4.2.1.9). Catalysed by dihydroxy-acid dehydratase: M911_15285, M911_15795.
10. (S)-3-Methyl-2-oxopentanoic acid <=> L-Isoleucine. L-Isoleucine + 2-Oxoglutarate <=> (S)-3-Methyl-2-oxopentanoic acid + L-Glutamate (R02199, EC 2.6.1.42). Catalysed by branched-chain amino acid aminotransferase: M911_01645.

Reaction sequence 2
1. 5-Phospho-alpha-D-ribose 1-diphosphate => 1-(5-Phospho-D-ribosyl)-ATP. 1-(5-Phospho-D-ribosyl)-ATP + Diphosphate <=> ATP + 5-Phospho-alpha-D-ribose 1-diphosphate (R01071, EC 2.4.2.17). Catalysed by ATP phosphoribosyltransferase: M911_02570; ATP phosphoribosyltransferase regulatory subunit: hisZ (M911_03750).
2. 1-(5-Phospho-D-ribosyl)-ATP => Phosphoribosyl-AMP. 1-(5-Phospho-D-ribosyl)-ATP + H2O <=> Phosphoribosyl-AMP + Diphosphate (R04035, EC 3.6.1.31). Catalysed by phosphoribosyl-ATP pyrophosphohydrolase: M911_01225.
3. Phosphoribosyl-AMP => 5-(5-Phospho-D-ribosylaminoformimino)-1-(5-phosphoribosyl)-imidazole-4-carboxamide. Phosphoribosyl-AMP + H2O <=> 5-(5-Phospho-D-ribosylaminoformimino)-1-(5-phosphoribosyl)-imidazole-4-carboxamide (R04037, EC 3.5.4.19). Catalysed by phosphoribosyl-AMP cyclohydrolase: hisI (M911_01220).
4. 5-(5-Phospho-D-ribosylaminoformimino)-1-(5-phosphoribosyl)-imidazole-4-carboxamide <=> N-(5'-Phospho-D-1'-ribulosylformimino)-5-amino-1-(5''-phospho-D-ribosyl)-4-imidazolecarboxamide (R04640, EC 5.3.1.16). Catalysed by phosphoribosylformimino-5-aminoimidazole carboxamide ribotide isomerase: M911_01440.
5. N-(5'-Phospho-D-1'-ribulosylformimino)-5-amino-1-(5''-phospho-D-ribosyl)-4-imidazolecarboxamide => D-erythro-1-(Imidazol-4-yl)glycerol 3-phosphate. N-(5'-Phospho-D-1'-ribulosylformimino)-5-amino-1-(5''-phospho-D-ribosyl)-4-imidazolecarboxamide + L-Glutamine <=> D-erythro-1-(Imidazol-4-yl)glycerol 3-phosphate + 1-(5'-Phosphoribosyl)-5-amino-4-imidazolecarboxamide + L-Glutamate (R04558, EC 4.3.2.10). Catalysed by imidazole glycerol-phosphate synthase subunit HisF: M911_01215, M911_01445; imidazole glycerol-phosphate synthase subunit HisH: hisH (M911_01435).
6. D-erythro-1-(Imidazol-4-yl)glycerol 3-phosphate => 3-(Imidazol-4-yl)-2-oxopropyl phosphate. D-erythro-1-(Imidazol-4-yl)glycerol 3-phosphate <=> 3-(Imidazol-4-yl)-2-oxopropyl phosphate + H2O (R03457, EC 4.2.1.19). Catalysed by imidazoleglycerol-phosphate dehydratase: M911_01430.
7. 3-(Imidazol-4-yl)-2-oxopropyl phosphate => L-Histidinol phosphate. L-Histidinol phosphate + 2-Oxoglutarate <=> 3-(Imidazol-4-yl)-2-oxopropyl phosphate + L-Glutamate (R03243, EC 2.6.1.9). Catalysed by histidinol-phosphate aminotransferase: M911_02585, M911_08315.
8. L-Histidinol phosphate => L-Histidinol. L-Histidinol phosphate + H2O <=> L-Histidinol + Orthophosphate (R03013, EC 3.1.3.15). Catalysed by histidinol-phosphatase: M911_07595.
9. L-Histidinol => L-Histidinal. L-Histidinol + NAD+ <=> L-Histidinal + NADH + H+ (R03012, EC 1.1.1.23). Catalysed by histidinol dehydrogenase: M911_02580.
10. L-Histidinal => L-Histidine. L-Histidinal + H2O + NAD+ <=> L-Histidine + NADH + H+ (R01163, EC 1.1.1.23). Catalysed by histidinol dehydrogenase: M911_02580.

Reaction sequence 3
1. Phosphoenolpyruvate + D-Erythrose 4-phosphate => 2-Dehydro-3-deoxy-D-arabino-heptonate 7-phosphate. Phosphoenolpyruvate + D-Erythrose 4-phosphate + H2O <=> 2-Dehydro-3-deoxy-D-arabino-heptonate 7-phosphate + Orthophosphate (R01826, EC 2.5.1.54). Catalysed by 3-deoxy-7-phosphoheptulonate synthase: M911_02365, M911_02575.
2. 2-Dehydro-3-deoxy-D-arabino-heptonate 7-phosphate => 3-Dehydroquinate. 2-Dehydro-3-deoxy-D-arabino-heptonate 7-phosphate <=> 3-Dehydroquinate + Orthophosphate (R03083, EC 4.2.3.4). Catalysed by 3-dehydroquinate synthase: M911_09170.
3. 3-Dehydroquinate => 3-Dehydroshikimate. 3-Dehydroquinate <=> 3-Dehydroshikimate + H2O (R03084, EC 4.2.1.10). Catalysed by 3-dehydroquinate dehydratase II: M911_07680.
4. 3-Dehydroshikimate => Shikimate. Shikimate + NADP+ <=> 3-Dehydroshikimate + NADPH + H+ (R02413, EC 1.1.1.25). Catalysed by shikimate dehydrogenase: aroE (M911_00215).
5. Shikimate => Shikimate 3-phosphate. ATP + Shikimate <=> ADP + Shikimate 3-phosphate (R02412, EC 2.7.1.71). Catalysed by shikimate kinase: aroK (M911_09165).
6. Shikimate 3-phosphate => 5-O-(1-Carboxyvinyl)-3-phosphoshikimate. Phosphoenolpyruvate + Shikimate 3-phosphate <=> Orthophosphate + 5-O-(1-Carboxyvinyl)-3-phosphoshikimate (R03460, EC 2.5.1.19). Catalysed by 3-phosphoshikimate 1-carboxyvinyltransferase: M911_08325.
7. 5-O-(1-Carboxyvinyl)-3-phosphoshikimate => Chorismate. 5-O-(1-Carboxyvinyl)-3-phosphoshikimate <=> Chorismate + Orthophosphate (R01714, EC 4.2.3.5). Catalysed by chorismate synthase: M911_05905.

Reaction sequence 4
1. Chorismate => Anthranilate. Chorismate + Ammonia <=> Anthranilate + Pyruvate + H2O (R00985, EC 4.1.3.27). Catalysed by anthranilate synthase component I: M911_14695; anthranilate synthase component II: M911_14655. Alternatively: Chorismate + L-Glutamine <=> Anthranilate + Pyruvate + L-Glutamate (R00986, EC 4.1.3.27). Catalysed by anthranilate synthase component I: M911_14695; anthranilate synthase component II: M911_14655.
2. Anthranilate => N-(5-Phospho-D-ribosyl)anthranilate. N-(5-Phospho-D-ribosyl)anthranilate + Diphosphate <=> Anthranilate + 5-Phospho-alpha-D-ribose 1-diphosphate (R01073, EC 2.4.2.18). Catalysed by anthranilate phosphoribosyltransferase: trpD (M911_14650).
3. N-(5-Phospho-D-ribosyl)anthranilate <=> 1-(2-Carboxyphenylamino)-1-deoxy-D-ribulose 5-phosphate (R03509, EC 5.3.1.24). Catalysed by phosphoribosylanthranilate isomerase: M911_05955.
4. 1-(2-Carboxyphenylamino)-1-deoxy-D-ribulose 5-phosphate => Indoleglycerol phosphate. 1-(2-Carboxyphenylamino)-1-deoxy-D-ribulose 5-phosphate <=> Indoleglycerol phosphate + CO2 + H2O (R03508, EC 4.1.1.48). Catalysed by indole-3-glycerol phosphate synthase: trpC (M911_14645).
5. Indoleglycerol phosphate => L-Tryptophan. L-Serine + Indoleglycerol phosphate <=> L-Tryptophan + D-Glyceraldehyde 3-phosphate + H2O (R02722, EC 4.2.1.20). Catalysed by tryptophan synthase alpha chain: M911_05965; tryptophan synthase beta chain: M911_05460, M911_05960.

Reaction sequence 5
1. Glycerone phosphate <=> D-Glyceraldehyde 3-phosphate. D-Glyceraldehyde 3-phosphate <=> Glycerone phosphate (R01015, EC 5.3.1.1). Catalysed by triosephosphate isomerase (TIM): M911_04510.
2. D-Glyceraldehyde 3-phosphate <=> 3-Phospho-D-glyceroyl phosphate. D-Glyceraldehyde 3-phosphate + Orthophosphate + NAD+ <=> 3-Phospho-D-glyceroyl phosphate + NADH + H+ (R01061, EC 1.2.1.12). Catalysed by glyceraldehyde 3-phosphate dehydrogenase (phosphorylating): M911_14385.
3. 3-Phospho-D-glyceroyl phosphate <=> 3-Phospho-D-glycerate. ATP + 3-Phospho-D-glycerate <=> ADP + 3-Phospho-D-glyceroyl phosphate (R01512, EC 2.7.2.3). Catalysed by phosphoglycerate kinase: M911_14380.
4. 3-Phospho-D-glycerate <=> 2-Phospho-D-glycerate. 2-Phospho-D-glycerate <=> 3-Phospho-D-glycerate (R01518, EC 5.4.2.12). Catalysed by 2,3-bisphosphoglycerate-independent phosphoglycerate mutase: M911_01245.
5. 2-Phospho-D-glycerate <=> Phosphoenolpyruvate. 2-Phospho-D-glycerate <=> Phosphoenolpyruvate + H2O (R00658, EC 4.2.1.11). Catalysed by enolase 1/2/3: eno (M911_05600).
6. Phosphoenolpyruvate => Pyruvate. ATP + Pyruvate <=> ADP + Phosphoenolpyruvate (R00200, EC 2.7.1.40). Catalysed by pyruvate kinase: M911_13295, M911_14375.

Reaction sequence 6
1. L-Glutamate => N-Acetyl-L-glutamate. Acetyl-CoA + L-Glutamate <=> CoA + N-Acetyl-L-glutamate (R00259, EC 2.3.1.1). Catalysed by amino-acid N-acetyltransferase: M911_15325.
2. N-Acetyl-L-glutamate => N-Acetyl-L-glutamate 5-phosphate. ATP + N-Acetyl-L-glutamate <=> ADP + N-Acetyl-L-glutamate 5-phosphate (R02649, EC 2.7.2.8). Catalysed by acetylglutamate kinase: M911_00630.
3. N-Acetyl-L-glutamate 5-phosphate => N-Acetyl-L-glutamate 5-semialdehyde. N-Acetyl-L-glutamate 5-semialdehyde + Orthophosphate + NADP+ <=> N-Acetyl-L-glutamate 5-phosphate + NADPH + H+ (R03443, EC 1.2.1.38). Catalysed by N-acetyl-gamma-glutamyl-phosphate reductase: M911_03575.
4. N-Acetyl-L-glutamate 5-semialdehyde => N-Acetylornithine. N-Acetylornithine + 2-Oxoglutarate <=> N-Acetyl-L-glutamate 5-semialdehyde + L-Glutamate (R02283, EC 2.6.1.11). Catalysed by acetylornithine/N-succinyldiaminopimelate aminotransferase: M911_12565.
5. N-Acetylornithine => L-Ornithine. N-Acetylornithine + H2O <=> Acetate + L-Ornithine (R00669, EC 3.5.1.16). Catalysed by acetylornithine deacetylase: M911_15320.

Reaction sequence 7
1. D-Fructose 6-phosphate + D-Glyceraldehyde 3-phosphate <=> D-Erythrose 4-phosphate + D-Xylulose 5-phosphate (R01067, EC 2.2.1.1). Catalysed by transketolase: M911_14390.
2. D-Erythrose 4-phosphate + D-Fructose 6-phosphate <=> Sedoheptulose 7-phosphate + D-Glyceraldehyde 3-phosphate. Sedoheptulose 7-phosphate + D-Glyceraldehyde 3-phosphate <=> D-Erythrose 4-phosphate + D-Fructose 6-phosphate (R08575, EC 2.2.1.2). Catalysed by transaldolase: M911_03310, M911_05010.
3. Sedoheptulose 7-phosphate + D-Glyceraldehyde 3-phosphate <=> D-Ribose 5-phosphate + D-Xylulose 5-phosphate (R01641, EC 2.2.1.1). Catalysed by transketolase: M911_14390.
4. D-Xylulose 5-phosphate <=> D-Ribulose 5-phosphate. D-Ribulose 5-phosphate <=> D-Xylulose 5-phosphate (R01529, EC 5.1.3.1). Catalysed by ribulose-phosphate 3-epimerase: M911_14705.
5. D-Ribulose 5-phosphate <=> D-Ribose 5-phosphate. D-Ribose 5-phosphate <=> D-Ribulose 5-phosphate (R01056, EC 5.3.1.6). Catalysed by ribose 5-phosphate isomerase A: M911_13805.

Reaction sequence 8
1. Oxaloacetate + Acetyl-CoA => Citrate. Citrate + CoA <=> Acetyl-CoA + H2O + Oxaloacetate (R00351, EC 2.3.3.1, 2.3.3.5). Catalysed by citrate synthase: gltA (M911_10520); 2-methylcitrate synthase: M911_07945, M911_07950.
2. Citrate => Isocitrate. Citrate <=> cis-Aconitate + H2O (R01325, EC 4.2.1.3). Catalysed by aconitate hydratase: acnA (M911_09060); aconitate hydratase 2 / 2-methylisocitrate dehydratase: M911_09055. Then: Isocitrate <=> cis-Aconitate + H2O (R01900, EC 4.2.1.3). Catalysed by aconitate hydratase: acnA; aconitate hydratase 2 / 2-methylisocitrate dehydratase: M911_09055. Alternatively: Citrate <=> Isocitrate (R01324, EC 4.2.1.3). Catalysed by aconitate hydratase: acnA; aconitate hydratase 2 / 2-methylisocitrate dehydratase: M911_09055.
3. Isocitrate => 2-Oxoglutarate. Isocitrate + NADP+ <=> Oxalosuccinate + NADPH + H+ (R01899, EC 1.1.1.42). Catalysed by isocitrate dehydrogenase: M911_09035. Then: Oxalosuccinate <=> 2-Oxoglutarate + CO2 (R00268, EC 1.1.1.42). Catalysed by isocitrate dehydrogenase: M911_09035. Alternatively: Isocitrate + NADP+ <=> 2-Oxoglutarate + CO2 + NADPH + H+ (R00267, EC 1.1.1.42). Catalysed by isocitrate dehydrogenase: M911_09035.

Reaction sequence 9
1. L-Glutamate => L-Glutamyl 5-phosphate. ATP + L-Glutamate <=> ADP + L-Glutamyl 5-phosphate (R00239, EC 2.7.2.11). Catalysed by glutamate 5-kinase: M911_16270.
2. L-Glutamyl 5-phosphate => L-Glutamate 5-semialdehyde. L-Glutamate 5-semialdehyde + Orthophosphate + NADP+ <=> L-Glutamyl 5-phosphate + NADPH + H+ (R03313, EC 1.2.1.41). Catalysed by glutamate-5-semialdehyde dehydrogenase: M911_11565.
3. L-Glutamate 5-semialdehyde => (S)-1-Pyrroline-5-carboxylate. L-Glutamate 5-semialdehyde <=> (S)-1-Pyrroline-5-carboxylate + H2O (R03314). Non-enzymatic.
4. (S)-1-Pyrroline-5-carboxylate => L-Proline. L-Proline + NADP+ <=> (S)-1-Pyrroline-5-carboxylate + NADPH + H+ (R01251, EC 1.5.1.2). Catalysed by pyrroline-5-carboxylate reductase: M911_14815.

Reaction sequence 10 (genes listed for only part of it)
1. L-Aspartate => 4-Phospho-L-aspartate. ATP + L-Aspartate <=> ADP + 4-Phospho-L-aspartate (R00480, EC 2.7.2.4). Catalysed by aspartate kinase: M911_06050.
2. 4-Phospho-L-aspartate => L-Aspartate 4-semialdehyde. L-Aspartate 4-semialdehyde + Orthophosphate + NADP+ <=> 4-Phospho-L-aspartate + NADPH + H+ (R02291, EC 1.2.1.11). Catalysed by aspartate-semialdehyde dehydrogenase: M911_05935.
3. L-Aspartate 4-semialdehyde => (2S,4S)-4-Hydroxy-2,3,4,5-tetrahydrodipicolinate. L-Aspartate 4-semialdehyde + Pyruvate <=> (2S,4S)-4-Hydroxy-2,3,4,5-tetrahydrodipicolinate + H2O (R10147, EC 4.3.3.7). Catalysed by 4-hydroxy-tetrahydrodipicolinate synthase: M911_03180.
4. (2S,4S)-4-Hydroxy-2,3,4,5-tetrahydrodipicolinate => 2,3,4,5-Tetrahydrodipicolinate. 2,3,4,5-Tetrahydrodipicolinate + NAD+ + H2O <=> (2S,4S)-4-Hydroxy-2,3,4,5-tetrahydrodipicolinate + NADH + H+ (R04198, EC 1.17.1.8). Catalysed by 4-hydroxy-tetrahydrodipicolinate reductase: M911_04465. Alternatively: 2,3,4,5-Tetrahydrodipicolinate + NADP+ + H2O <=> (2S,4S)-4-Hydroxy-2,3,4,5-tetrahydrodipicolinate + NADPH + H+ (R04199, EC 1.17.1.8). Catalysed by 4-hydroxy-tetrahydrodipicolinate reductase: M911_04465.
5. 2,3,4,5-Tetrahydrodipicolinate => N-Succinyl-2-L-amino-6-oxoheptanedioate. Succinyl-CoA + 2,3,4,5-Tetrahydrodipicolinate + H2O <=> CoA + N-Succinyl-2-L-amino-6-oxoheptanedioate (R04365, EC 2.3.1.117). Catalysed by 2,3,4,5-tetrahydropyridine-2,6-dicarboxylate N-succinyltransferase: dapD (M911_05300).
6. N-Succinyl-2-L-amino-6-oxoheptanedioate => N-Succinyl-LL-2,6-diaminoheptanedioate. N-Succinyl-LL-2,6-diaminoheptanedioate + 2-Oxoglutarate <=> N-Succinyl-2-L-amino-6-oxoheptanedioate + L-Glutamate (R04475, EC 2.6.1.17). Catalysed by acetylornithine/N-succinyldiaminopimelate aminotransferase: M911_12565; N-succinyldiaminopimelate aminotransferase: M911_05305.
7. N-Succinyl-LL-2,6-diaminoheptanedioate => LL-2,6-Diaminoheptanedioate. Reaction R02734.
8. LL-2,6-Diaminoheptanedioate <=> meso-2,6-Diaminoheptanedioate (R02735, EC 5.1.1.7). Catalysed by diaminopimelate epimerase: dapF (M911_00445).
9. meso-2,6-Diaminoheptanedioate => L-Lysine. meso-2,6-Diaminoheptanedioate <=> L-Lysine + CO2 (R00451, EC 4.1.1.20). Catalysed by diaminopimelate decarboxylase: M911_00335, M911_15590.

Reaction sequence 11 (genes listed for only part of it)
1. L-Aspartate => 4-Phospho-L-aspartate. Reaction R00480 (M911_06050), as in step 1 of reaction sequence 10.
2. 4-Phospho-L-aspartate => L-Aspartate 4-semialdehyde. Reaction R02291 (M911_05935), as in step 2 of reaction sequence 10.
3. L-Aspartate 4-semialdehyde => L-Homoserine. L-Homoserine + NAD+ <=> L-Aspartate 4-semialdehyde + NADH + H+ (R01773, EC 1.1.1.3). Catalysed by homoserine dehydrogenase: M911_07215. Alternatively: L-Homoserine + NADP+ <=> L-Aspartate 4-semialdehyde + NADPH + H+ (R01775, EC 1.1.1.3). Catalysed by homoserine dehydrogenase: M911_07215.
4. L-Homoserine => O-Succinyl-L-homoserine. Succinyl-CoA + L-Homoserine <=> CoA + O-Succinyl-L-homoserine (R01777, EC 2.3.1.46). Catalysed by homoserine O-succinyltransferase/O-acetyltransferase: M911_01765.
5. O-Succinyl-L-homoserine => L-Cystathionine. O-Succinyl-L-homoserine + L-Cysteine <=> L-Cystathionine + Succinate (R03260, EC 2.5.1.48). Catalysed by cystathionine gamma-synthase: M911_16050.
6. From the product of step 3: L-Homoserine => O-Phospho-L-homoserine. Reaction R01771.
7. O-Phospho-L-homoserine => L-Cystathionine. Reaction R13363.
8. L-Cystathionine => L-Homocysteine. Reaction R01286.
9. L-Homocysteine => L-Methionine. 5-Methyltetrahydrofolate + L-Homocysteine <=> Tetrahydrofolate + L-Methionine (R00946, EC 2.1.1.13). Catalysed by 5-methyltetrahydrofolate--homocysteine methyltransferase: M911_07585.

Reaction sequence 12 (genes listed for only part of it)
1. L-Glutamate => N-Acetyl-L-glutamate. Reaction R00259 (M911_15325), as in step 1 of reaction sequence 6.
2. N-Acetyl-L-glutamate => N-Acetyl-L-glutamate 5-phosphate. Reaction R02649 (M911_00630), as in step 2 of reaction sequence 6.
3. N-Acetyl-L-glutamate 5-phosphate => N-Acetyl-L-glutamate 5-semialdehyde. Reaction R03443 (M911_03575), as in step 3 of reaction sequence 6.
4. N-Acetyl-L-glutamate 5-semialdehyde => N-Acetylornithine. Reaction R02283 (M911_12565), as in step 4 of reaction sequence 6.
5. N-Acetylornithine + Carbamoyl phosphate => N-Acetyl-L-citrulline. Reaction R07245.
6. N-Acetyl-L-citrulline => L-Citrulline. N-Acetyl-L-citrulline + H2O <=> Acetate + L-Citrulline (R09107, EC 3.5.1.16). Catalysed by acetylornithine deacetylase: M911_15320.
7. L-Citrulline + L-Aspartate => N-(L-Arginino)succinate. ATP + L-Citrulline + L-Aspartate <=> AMP + Diphosphate + N-(L-Arginino)succinate (R01954, EC 6.3.4.5). Catalysed by argininosuccinate synthase: M911_12485.
8. N-(L-Arginino)succinate => L-Arginine + Fumarate. N-(L-Arginino)succinate <=> Fumarate + L-Arginine (R01086, EC 4.3.2.1). Catalysed by argininosuccinate lyase: M911_00180.

Reaction sequence 13
1. Chorismate <=> Prephenate (R01715, EC 5.4.99.5). Catalysed by chorismate mutase / prephenate dehydratase: M911_08310.
2. Prephenate => 3-(4-Hydroxyphenyl)pyruvate. Prephenate + NAD+ <=> 3-(4-Hydroxyphenyl)pyruvate + CO2 + NADH + H+ (R01728, EC 1.3.1.12). Catalysed by prephenate dehydrogenase: M911_08320.
3. 3-(4-Hydroxyphenyl)pyruvate => L-Tyrosine. L-Tyrosine + 2-Oxoglutarate <=> 3-(4-Hydroxyphenyl)pyruvate + L-Glutamate (R00734, EC 2.6.1.1, 2.6.1.9). Catalysed by aspartate aminotransferase: M911_06880; histidinol-phosphate aminotransferase: M911_02585, M911_08315.

Reaction sequence 14 (genes listed for only part of it)
1. Pyruvate => (R)-2-Methylmalate. Reaction R07399.
2. (R)-2-Methylmalate => 2-Methylmaleate. (R)-2-Methylmalate <=> 2-Methylmaleate + H2O (R03896, EC 4.2.1.35). Catalysed by 3-isopropylmalate/(R)-2-methylmalate dehydratase large subunit: M911_05920; 3-isopropylmalate/(R)-2-methylmalate dehydratase small subunit: M911_05925.
3. 2-Methylmaleate => D-erythro-3-Methylmalate. 2-Methylmaleate + H2O <=> D-erythro-3-Methylmalate (R03898, EC 4.2.1.35). Catalysed by 3-isopropylmalate/(R)-2-methylmalate dehydratase large subunit: M911_05920; 3-isopropylmalate/(R)-2-methylmalate dehydratase small subunit: M911_05925.
4. D-erythro-3-Methylmalate => 2-Oxobutanoate. 2-Oxobutanoate + CO2 + NADH + H+ <=> D-erythro-3-Methylmalate + NAD+ (R00994, EC 1.1.1.85). Catalysed by 3-isopropylmalate dehydrogenase: M911_05930.

Reaction sequence 15 (genes listed for only part of it)
1. 3-Phospho-D-glycerate <=> 3-Phosphonooxypyruvate. 3-Phospho-D-glycerate + NAD+ <=> 3-Phosphonooxypyruvate + NADH + H+ (R01513, EC 1.1.1.95). Catalysed by D-3-phosphoglycerate dehydrogenase / 2-oxoglutarate reductase: M911_08305.
2. 3-Phosphonooxypyruvate <=> O-Phospho-L-serine. O-Phospho-L-serine + 2-Oxoglutarate <=> 3-Phosphonooxypyruvate + L-Glutamate (R04173, EC 2.6.1.52). Catalysed by phosphoserine aminotransferase: M911_08300.
3. O-Phospho-L-serine => L-Serine. Reaction R00582.

Reaction sequence 16 (genes listed for only part of it)
1. D-Ribulose 5-phosphate + Formaldehyde <=> D-arabino-Hex-3-ulose 6-phosphate. Reaction R05338.
2. D-arabino-Hex-3-ulose 6-phosphate <=> D-Fructose 6-phosphate. Reaction R05339.
3. D-Fructose 6-phosphate <=> D-Fructose 1,6-bisphosphate. ATP + D-Fructose 6-phosphate <=> ADP + D-Fructose 1,6-bisphosphate (R00756, EC 2.7.1.11). Catalysed by 6-phosphofructokinase 2: M911_06420.
4. D-Fructose 1,6-bisphosphate <=> D-Glyceraldehyde 3-phosphate. D-Fructose 1,6-bisphosphate <=> Glycerone phosphate + D-Glyceraldehyde 3-phosphate (R01068, EC 4.1.2.13). Catalysed by fructose-bisphosphate aldolase, class II: M911_14370.

Further reactions
L-Threonine => 2-Oxobutanoate. L-Threonine <=> 2-Oxobutanoate + Ammonia (R00996, EC 4.3.1.19). Catalysed by threonine dehydratase: M911_13800.
L-Methionine => S-Adenosyl-L-methionine. Orthophosphate + Diphosphate + S-Adenosyl-L-methionine <=> ATP + L-Methionine + H2O (R00177, EC 2.5.1.6). Catalysed by S-adenosylmethionine synthetase: M911_05550.
O-Phospho-L-homoserine => L-Threonine. O-Phospho-L-homoserine + H2O <=> L-Threonine + Orthophosphate (R01466, EC 4.2.3.1). Catalysed by threonine synthase: M911_07220.
Prephenate => Phenylpyruvate. Prephenate <=> Phenylpyruvate + H2O + CO2 (R01373, EC 4.2.1.51). Catalysed by chorismate mutase / prephenate dehydratase: M911_08310.
Phenylpyruvate => L-Phenylalanine. L-Phenylalanine + 2-Oxoglutarate <=> Phenylpyruvate + L-Glutamate (R00694, EC 2.6.1.1, 2.6.1.9). Catalysed by aspartate aminotransferase: M911_06880; histidinol-phosphate aminotransferase: M911_02585, M911_08315.
L-Arogenate => L-Phenylalanine. L-Arogenate <=> L-Phenylalanine + H2O + CO2 (R00691, EC 4.2.1.51). Catalysed by chorismate mutase / prephenate dehydratase: M911_08310.
L-Serine => O-Acetyl-L-serine. L-Serine + Acetyl-CoA <=> O-Acetyl-L-serine + CoA (R00586, EC 2.3.1.30). Catalysed by serine O-acetyltransferase: M911_10820.
D-Ribose 5-phosphate => 5-Phospho-alpha-D-ribose 1-diphosphate. ATP + D-Ribose 5-phosphate <=> AMP + 5-Phospho-alpha-D-ribose 1-diphosphate (R01049, EC 2.7.6.1). Catalysed by ribose-phosphate pyrophosphokinase: M911_03435.
Pyruvate => Oxaloacetate. ATP + Pyruvate + HCO3- <=> ADP + Orthophosphate + Oxaloacetate (R00344, EC 6.4.1.1). Catalysed by pyruvate carboxylase subunit A: M911_09600; pyruvate carboxylase subunit B: M911_09605.
3-Methyl-2-oxobutanoic acid => alpha-Isopropylmalate. alpha-Isopropylmalate + CoA <=> Acetyl-CoA + 3-Methyl-2-oxobutanoic acid + H2O (R01213, EC 2.3.3.13). Catalysed by 2-isopropylmalate synthase: M911_03875.
alpha-Isopropylmalate => (2R,3S)-3-Isopropylmalate. (2R,3S)-3-Isopropylmalate <=> alpha-Isopropylmalate (R10170, EC 4.2.1.33). Catalysed by 3-isopropylmalate/(R)-2-methylmalate dehydratase large subunit: M911_05920; 3-isopropylmalate/(R)-2-methylmalate dehydratase small subunit: M911_05925.
(2R,3S)-3-Isopropylmalate => 4-Methyl-2-oxopentanoate. (2R,3S)-3-Isopropylmalate + NAD+ <=> 4-Methyl-2-oxopentanoate + CO2 + NADH + H+ (R10052, EC 1.1.1.85). Catalysed by 3-isopropylmalate dehydrogenase: M911_05930.
L-Aspartate <=> Oxaloacetate. L-Aspartate + 2-Oxoglutarate <=> Oxaloacetate + L-Glutamate (R00355, EC 2.6.1.1). Catalysed by aspartate aminotransferase: M911_06880.
L-Aspartate => L-Asparagine. ATP + L-Aspartate + L-Glutamine + H2O <=> AMP + Diphosphate + L-Asparagine + L-Glutamate (R00578, EC 6.3.5.4). Catalysed by asparagine synthase (glutamine-hydrolysing): M911_02385, M911_05725, M911_12180.
L-Glutamate => L-Glutamine. ATP + L-Glutamate + Ammonia <=> ADP + Orthophosphate + L-Glutamine (R00253, EC 6.3.1.2). Catalysed by glutamine synthetase: glnA (M911_16515).
L-Glutamine => L-Glutamate. 2 L-Glutamate + NADP+ <=> L-Glutamine + 2-Oxoglutarate + NADPH + H+ (R00114, EC 1.4.1.13). Catalysed by glutamate synthase (NADPH) small chain: gltD (M911_15965).
Glycine <=> L-Serine. 5,10-Methylenetetrahydrofolate + Glycine + H2O <=> Tetrahydrofolate + L-Serine (R00945, EC 2.1.2.1). Catalysed by glycine hydroxymethyltransferase: glyA (M911_08550).
L-Serine => Pyruvate. L-Serine <=> Pyruvate + Ammonia (R00220, EC 4.3.1.19). Catalysed by threonine dehydratase: M911_13800.
(S)-1-Pyrroline-5-carboxylate => L-Proline. L-Proline + NAD+ <=> (S)-1-Pyrroline-5-carboxylate + NADH + H+ (R01248, EC 1.5.1.2). Catalysed by pyrroline-5-carboxylate reductase: M911_14815.
O-Acetyl-L-serine => S-Sulfo-L-cysteine. O-Acetyl-L-serine + Thiosulfate <=> S-Sulfo-L-cysteine + Acetate (R03132, EC 2.5.1.144). Catalysed by S-sulfo-L-cysteine synthase (O-acetyl-L-serine-dependent): M911_05280.
L-Histidinol => L-Histidine. L-Histidinol + 2 NAD+ + H2O <=> L-Histidine + 2 NADH + 2 H+ (R01158, EC 1.1.1.23). Catalysed by histidinol dehydrogenase: M911_02580.
L-Leucine <=> 4-Methyl-2-oxopentanoate. L-Leucine + 2-Oxoglutarate <=> 4-Methyl-2-oxopentanoate + L-Glutamate (R01090, EC 2.6.1.42). Catalysed by branched-chain amino acid aminotransferase: M911_01645.

Name of this pathway: Biosynthesis of amino acids - Ectothiorhodospira haloalkaliphila
KEGG pathway hhc01230
Class: Pathway map

Modules complete in this genome
Valine/isoleucine biosynthesis, pyruvate => valine / 2-oxobutanoate => isoleucine (M00019)
Shikimate pathway, phosphoenolpyruvate + erythrose-4P => chorismate (M00022)
Tryptophan biosynthesis, chorismate => tryptophan (M00023)
Histidine biosynthesis, PRPP => histidine (M00026)
Ornithine biosynthesis, glutamate => ornithine (M00028)
Citrate cycle, first carbon oxidation, oxaloacetate => 2-oxoglutarate (M00010)
Glycolysis, core module involving three-carbon compounds (M00002)
PRPP biosynthesis, ribose-5P => PRPP (M00005)
Pentose phosphate pathway, non-oxidative phase, fructose-6P => ribose-5P (M00007)
Proline biosynthesis, glutamate => proline (M00015)
Isoleucine biosynthesis, threonine => 2-oxobutanoate => isoleucine (M00570)
Leucine biosynthesis, 2-oxoisovalerate => 2-oxoisocaproate (M00432)
